[Clostridium]_aminophilum_RFS29_SEED_model (elenagasl/regolith-fertilization-models): Butanoate metabolism
Organism: [Clostridium] aminophilum
3 reactions and 6 genes.
The model file names no subsystems; reactions are grouped by the subsystem or pathway that their identifiers have in BiGG, VMH, KEGG or MetaCyc, so a group may be only a fragment of its pathway.

1. Acetoin racemase (rxn02115_c0), EC 5.1.2.4
   ACTN <=> (S)-Acetoin  (cytosol_0)
   Genes: fig|1526.33.peg.105

2. rxn02527 (rxn02527_c0), EC 1.1.1.-
   NADH + H+ + Butanal <=> NAD + n-Butanol  (cytosol_0)
   Genes: (fig|1526.33.peg.2035 or fig|1526.33.peg.2034 or fig|1526.33.peg.1331) and unknown gene

3. Acetoacetate:CoA ligase (AMP-forming) (rxn00988_c0), EC 6.2.1.16
   ATP + CoA + Acetoacetate => PPi + AMP + H+ + Acetoacetyl-CoA  (cytosol_0)
   Genes: unknown gene and (fig|1526.33.peg.1125 or fig|1526.33.peg.266)

Genes: fig|1526.33.peg.105, fig|1526.33.peg.2035, fig|1526.33.peg.2034, fig|1526.33.peg.1331, fig|1526.33.peg.1125, fig|1526.33.peg.266